# Acarbose and validamycin biosynthesis - Pseudomonas fluorescens UK4
KEGG pathway pfn00525
Organism: Pseudomonas fluorescens UK4 (Prokaryotes > Bacteria > other Gammaproteobacteria > Pseudomonas)
Genes are placed on KEGG's reference pathway by orthology. The organism may not use every step.
Class: Metabolism > Biosynthesis of other secondary metabolites

[Reactions]
* D-Glucose 1-phosphate => dTDP-glucose. dTTP + D-Glucose 1-phosphate <=> Diphosphate + dTDP-glucose (R02328, EC 2.7.7.24). Catalysed by glucose-1-phosphate thymidylyltransferase: HZ99_19515, HZ99_27120.
* dTDP-glucose => dTDP-4-oxo-6-deoxy-D-glucose. dTDP-glucose <=> dTDP-4-oxo-6-deoxy-D-glucose + H2O (R06513, EC 4.2.1.46). Catalysed by dTDP-glucose 4,6-dehydratase: HZ99_19520.

[Compounds on the reference map, across all species]
D-Glucose 1-phosphate; dTDP-glucose; dTDP-4-amino-4,6-dideoxy-D-glucose; Acarbose; dTDP-4-oxo-6-deoxy-D-glucose; Validamycin A; 2-epi-5-epi-Valiolone; 2-epi-5-epi-Valiolone 7-phosphate; 5-epi-Valiolone 7-phosphate; 5-epi-Valiolone; 2-Keto-5-epi-valiolone; Valienone; Valienone 7-phosphate; Salbostatin; Cetoniacytone A; Validoxylamine A; alpha-D-Sedoheptulopyranose 7-phosphate; Acarbose 7IV-phosphate; 5-epi-Valiolol 7-phosphate; 1-epi-Valienol 7-phosphate; 1,7-Diphospho-1-epi-valienol; NDP-1-epi-valienol 7-phosphate; dTDP-acarviose-7-phosphate; 1-epi-Valienol 1-phosphate; NDP-1-epi-valienol; Salbostatin 6'-phosphate; Validamine 7-phosphate; Validone 7-phosphate; Validoxylamine A 7'-phosphate; 2-Amino-5-epi-valiolone; 2-Aminovalienone; Cetoniacytone B; Validamycin B; Valienol 1-phosphate; GDP-valienol; Valienol 7-phosphate

[Related pathways]
* Pentose phosphate pathway; Amino sugar and nucleotide sugar metabolism
